One subsystem of PlantCoreMetabolism v2.0.0 (cropsinsilico/tissue-specific-FBA-models), a genome-scale metabolic model of an organism or community that the file does not name: 6 reactions.

reaction | equation | compartment | EC | gene rule | PMID
ANTHRANSYN-RXN:Anthranilate synthase | L-Glutamine + Chorismate ⇌ Pyruvate + L-Glutamate + H+ + Anthranilate | plastid | 4.1.3.27 | - | -
PRTRANS-RXN:Anthranilate phosphoribosyltransferase | 0.55 PPi + N-5-PHOSPHORIBOSYL-ANTHRANILATE + 0.65 H+ + 0.45 bPPI ⇌ 0.2 aPRPP + 0.8 PRPP + Anthranilate | plastid | 2.4.2.18 | - | -
PRAISOM-RXN:Phosphoribosylanthranilate isomerase | N-5-PHOSPHORIBOSYL-ANTHRANILATE → CARBOXYPHENYLAMINO-DEOXYRIBULOSE-P | plastid | 5.3.1.24 | - | -
IGPSYN-RXN:NIL | CARBOXYPHENYLAMINO-DEOXYRIBULOSE-P + H+ → H2O + CARBON-DIOXIDE + INDOLE-3-GLYCEROL-P | plastid | 4.1.1.48 | - | -
RXN0-2381:NIL | INDOLE-3-GLYCEROL-P ⇌ indol + Glyceraldehyde3-phosphate | plastid | 4.1.2.- | - | -
RXN0-2382:NIL | L-Serine + indol → L-Tryptophan + H2O | plastid | 4.2.1.20 | - | -

Subsystem: tryptophanbiosynthesis